AGORA2 Escherichia coli KTE54: Exchange/demand reaction
Organism: Escherichia coli KTE54
581 reactions and 113 genes.

1. Demand for ATP, Cytosolic (DM_atp_c_)
   ATP + H2O -> ADP + H+ + phosphate  (cytosol)

2. DNA replication (dreplication)
   -> DNA replication  (cytosol)
   Genes: unknown gene and A1SG_RS01125 and A1SG_RS13270 and (WP_001309471.1 or A1SG_RS09430) and unknown genes and A1SG_RS10195 and (WP_001281251.1 or A1SG_RS05070) and unknown gene and (A1SG_RS19005 or WP_000059111.1) and A1SG_RS18480 and A1SG_RS04275 and A1SG_RS14775 and unknown gene and (A1SG_RS19020 or WP_000072065.1) and (A1SG_RS17235 or WP_000290825.1 or A1SG_RS21430) and A1SG_RS17880 and unknown gene and A1SG_RS12410 and A1SG_RS19010 and (A1SG_RS00960 or WP_000918827.1) and A1SG_RS01190

3. Protein biosynthesis (pbiosynthesis)
   -> Protein biosynthesis  (cytosol)
   Genes: A1SG_RS19785 and A1SG_RS16555 and A1SG_RS21170 and A1SG_RS07595 and A1SG_RS21110 and A1SG_RS21100 and A1SG_RS21060 and A1SG_RS21180 and A1SG_RS21205 and A1SG_RS14850 and A1SG_RS21175 and unknown gene and A1SG_RS21215 and A1SG_RS21115 and A1SG_RS07600 and A1SG_RS21210 and (A1SG_RS16905 or A1SG_RS01985) and A1SG_RS21135 and A1SG_RS21225 and A1SG_RS00200 and A1SG_RS08000 and unknown gene and A1SG_RS17625 and A1SG_RS03270 and A1SG_RS16540 and A1SG_RS03725 and A1SG_RS05660 and A1SG_RS17635 and (WP_000004443.1 or A1SG_RS21260) and A1SG_RS16270 and A1SG_RS19000 and A1SG_RS12990 and A1SG_RS10925 and A1SG_RS07610 and A1SG_RS12400 and (A1SG_RS17875 or A1SG_RS14120) and A1SG_RS06870 and A1SG_RS21055 and unknown gene and A1SG_RS03000 and A1SG_RS19780 and A1SG_RS15545 and unknown gene and A1SG_RS17630 and A1SG_RS03255 and A1SG_RS21185 and A1SG_RS21160 and A1SG_RS21190 and A1SG_RS15535 and A1SG_RS07615 and A1SG_RS21130 and A1SG_RS20870 and A1SG_RS21165 and A1SG_RS11100 and A1SG_RS06820 and A1SG_RS19390 and A1SG_RS21140 and A1SG_RS16545 and A1SG_RS00500 and A1SG_RS14755 and A1SG_RS21090 and A1SG_RS10245 and A1SG_RS21145 and A1SG_RS00400 and A1SG_RS04310 and A1SG_RS21125 and A1SG_RS21150 and A1SG_RS21155 and A1SG_RS19395 and A1SG_RS00395 and A1SG_RS21120 and A1SG_RS21105 and (A1SG_RS14125 or A1SG_RS21200) and A1SG_RS07605 and A1SG_RS21095 and A1SG_RS00205 and A1SG_RS00965

4. RNA transcription (rtranscription)
   -> RNA transcription  (cytosol)
   Genes: (WP_001031057.1 or A1SG_RS00480) and (A1SG_RS18995 or WP_000239730.1) and A1SG_RS03265 and A1SG_RS04610 and A1SG_RS21220 and A1SG_RS01010 and A1SG_RS17620 and (A1SG_RS00955 or WP_000437371.1) and unknown gene and A1SG_RS03460 and unknown genes and A1SG_RS17615

Boundary reactions, cytosol, leaves the system: 4-Hydroxy-benzyl alcohol; 5-deoxyribose; 5-Methylthio-D-ribose; S-Adenosyl-4-methylthio-2-oxobutanoate; glycolaldehyde; Hydroquinone; Sodium; Biotin; 5-Deoxyadenosine; glycine betaine; KDO(2)-lipid IV(A) with laurate; [ThiS protein].

Boundary reactions, cytosol, both ways: 4,5-dihydroxy-2,3-pentanedione; Produced biomass; 5,6-Dimethylbenzimidazole; Sulfur; Thiocarboxy-[ThiS protein].

Boundary reactions, extracellular space, both ways: 1,5-Diaminopentane; 1-hydroxy S-ibuprofen; 1-hydroxy S-ibuprofen-glucuronide; 1-OH-midazolam-glucuronide; 1-OH-midazolam; 2-Dehydro-3-deoxy-D-gluconate; 2-Demethylmenaquinone 8; 2-hydroxy-atorvastatin-acid / ortho-hydroxy-atorvastatin acid; 2-hydroxy-atorvastatin-acyl-glucuronide; 2-hydroxy-atorvastatin-lactone / ortho-hydroxy-atorvastatin lactone; 2-hydroxy-atorvastatin-lactone-glucuronide; 2-hydroxy-S-ibuprofen; 2-hydroxy S-ibuprofen-glucuronide; 2-Oxobutanoate; 2-Hydroxycarbamazepine; 2-Hydroxy Carbamazepine Glucuronide; 2-Hydroxymetronidazole; 2-Hydroxymetronidazole Glucuronide; (3,4-dihydroxyphenyl)acetate; L-dopa; 3-hydroxy S-ibuprofen; 3-hydroxy S-ibuprofen-glucuronide; 3-Hydroxyphenylacetate; 3-methoxy-acetaminophen; 3-Hydroxycarbamazepine; 3-Hydroxy Carbamazepine Glucuronide; 3-Hydroxydesloratadine; 3-Hydroxydesloratadine Glucuronide; 3-Hydroxy N-Desethylamiodarone (3-Hydroxy_MDEA) (M8); 3-Hydroxy N-Desethylamiodarone Glucuronide (3-Hydroxy_MDEA_Glc) (M15); 3-Hydroxymorphinan; 3-Hydroxymorphinan O-Glucuronide; 4-Aminobutanoate; 4-Aminobenzoate; 4-Dehydroxytempol; 4-Dehydroxytempol 1-O-Glucuronide; 4-OH-midazolam-glucuronide; 4-Hydroxydiclofenac; 4-Hydroxydiclofenac Glucuronide; 4-Hydroxybenzyl Ketoprofen; 4-Hydroxybenzyl Ketoprofen Glucuronide; 4-Hydroxy Levamisole (M1); 4-Hydroxy Levamisole Glucuronide; 4-Hydroxymethamphetamine; 4-Hydroxymethamphetamine Glucuronide; 4-Hydroxypropanolol; 4-Hydroxypropranolol Glucuronide; 4-Hydroxytriazolam; 4-Hydroxy Triazolam Glucuronide; 4-Hydroxyvoriconazole; 4-Hydroxyvoriconazole Glucuronide; 4-OH-midazolam; 5-Aminosalicylic Acid (Mesalamine); 5-Fluorouracil; 5-Methyltetrahydrofolate; 5-Hydroxy-Sulfapyridine; 5-Hydroxy-Sulfapyridine-O-Glucuronide; 5-hydroxy-fluvastatin; 5-hydroxy-fluvastatin-glucuronide; 6-beta-OH-gliclazide; 6-beta-OH-gliclazide-glucuronide; 6-hydroxy-fluvastatin; 6-hydroxy-fluvastatin-glucuronide; 7-Aminoclonazepam; 7-beta-OH-gliclazide; 7-beta-OH-gliclazide-glucuronide; 7-Dehydrochenodeoxycholate; 3alpha,12alpha-Dihydroxy-7-oxo-5beta-cholanate; 7-hydroxy-Efavirenz; 7-hydroxy-Efavirenz Glucuronide; 8,14-Dihydroxyefavirenz; 8,14-Dihydroxyefavirenz Glucuronide; 8-hydroxy-Efavirenz; 8-hydroxy-Efavirenz Glucuronide; chenodeoxycholate; L-cysteate(1-); N-Hydroxylated Phenacetin; N-Hydroxylated Phenacetin Glucuronide; R-6-Hydroxywarfarin; R-6-Hydroxywarfarin Glucuronate; R-7-Hydroxywarfarin; R-7-Hydroxy Warfarin Glucuronate; R-8-Hydroxywarfarin; R-8-Hydroxywarfarin Glucuronate; S-4-Hydroxywarfarin; S-4-Hydroxywarfarin Glucuronate; S-6-Hydroxywarfarin; S-6-Hydroxywarfarin Glucuronate; Acetate; N-Acetyl-5-Aminosalicylic Acid; Acetyl 4-Aminobenzoylglycine; Acetyl 4-Aminobenzoylglycine Glucuronide; Acetoacetate; Acetaldehyde; N-acetyl-D-glucosamine; N-Acetylisoniazid; acetaminophen/ paracetamol; Acetaminophen Glucuronide; Acetaminophen glucuronide; Adenosine; Adenosylcobalamin; 2-Oxoglutarate; D-alanine; L-alanine; L-alanyl-L-aspartate; L-alanyl-L-glutamine; L-alanyl-L-glutamate; L-alanylglycine; L-alanyl-L-histidine; L-alanyl-L-leucine; L-alanyl-L-threonine; Allantoin; 4-Hydroxyalprazolam; 4-Hydroxyalprazolam Glucuronide; Alpha-Hydroxyalprazolam; Alpha-Hydroxyalprazolam Glucuronide; Desmethylalfentanil (AM14); Desmethylalfentanil Glucuronide (AM14 Glucuronide); AM1c (cyclosporine); AM1c-glucuronide (cyclosporine); N-(4-Hydroxyphenyl)Propanamide (AM5); N-(4-Hydroxyphenyl)Propanamide Glucuronide (AM5 Glucuronide); Desmethylnoralfentanil (AM6); Desmethylnoralfentanil Glucuronide (AM6 Glucuronide); Amiodarone; Carboxylamiodarone (M12); Carboxylamiodarone Glucuronide (M19); Amiodarone Glucuronide (M16); 4-Aminobenzoylglycine; 4-Aminobenzoylglycine Glucuronide; Oxidation Product Of M3 M6; Amantadine M6 Glucuronide; 7-Amino Nitrozepam; L-arabinose; Arbutin; L-arginine; L-asparagine; arsenite; arsenate; L-aspartate; atorvastatin-acid; atorvastatin-acyl-glucuronide / G2; atorvastatin-ether-glucuronide -G1; atorvastatin-lactone; atorvastatin-lactone-ether-glucuronide / G3; (Bis-(P-Hydroxyphenyl)-Pyridyl-2-Methane; Bis-(P-Hydroxy-Phenyl)-Pyridyl-2-Methane Glucuronide; BILR 355; BILR M10; BILR M12.

Boundary reactions, extracellular space, both ways: BILR M14; BILR M15; BILR M16; BILR M7; Bosentan; Bosentan Glucuronide; Biotin; Butyrate; butanesulfonate; benzoate; Benzoic Acid Glucuronide; Benzamide; calcium(2+); S-carboxy ibuprofen; S-carboxy ibuprofen glucuronide; Cob(I)alamin; Cob(II)alamin; Carbamazepine; Carbamazepine Glucuronide; Cadmium; CD6168; CD6168 Glucuronide; L-cysteinylglycine; Chloramphenicol; Chloramphenicol 3-Glucuronide; Choline; Cholate; Citrate; Chloride; Celecoxib; Carboxycelecoxib; Carboxycelecoxib Glucuronide; Celecoxib Glucuronide; Clopidogrel Carboxylic Acid; Clopidogrel Acyl-Beta-D-Glucuronide; Carbon dioxide; Co2+; L-Carnitine; cerivastatin-M1; cerivastatin-M23; cytosine; crotonobetaine; Cu2+; cerivastatin-M1-glucuronide; cerivastatin-M23-glucuronide; Cyanate; Cytidine; Clonazepam; Deaminated Amiodarone (M5); Deaminated Amiodarone Glucuronide (M14); 2-deoxyadenosine; Diclofenac; Diclofenac Acyl Glucuronide; deoxycholic acid; Deoxycytidine; Di-N-Desethylamiodarone (DDEA); Di-N-Desethylamiodarone Glucuronide Conjugate (DDEA_Glc); Desmethylastemizole; Desmethylastemozole Glucuronide; Gemcitabine; 2,2-Difluorodeoxyuridine; glycochenodeoxycholate; Deoxyguanosine; 5,6-Dihydro-5-fluorouracil; 2,3-dihydroxicinnamic acid; 3-(2,3-Dihydroxyphenyl)propanoate; Digoxin; Digoxin 16-Glucuronide; Deoxyinosine; Deleobuvir; Deleobuvir Glucuronide; Dimethylamine; Dimethyl sulfide; Dimethyl sulfoxide; 5-O-Desmethyl Donepezil; 6-O-Desmethyldonepezil; Donepezil Metabolite M11; Donepezil Metabolite M12; Donepezil Metabolite M13; Donepezil Metabolite M14; Donepezil Metabolite M9; Etravarine Dihydroxylated (M4, M5, M6); Etravarine Dihydroxylated Glucuronide; Dihydroxyvoriconazole; Dihydroxyvoriconazole Glucuronide; Dopamine; 2-deoxy-D-ribose; Deoxyuridine; Dextrorphan; Dextrorphan O-Glucuronide; Efavirenz; Efavirenz Glucuronide; Eltrombopag; Eltrombopag Glucuronide (M2); Eltrombopag M3 (Glucuronide Conjugate); Eltrombopag M4 (Glucuronide Conjugate); Estradiol c; 17beta-estradiol 3-glucosiduronic acid; Estriol c; 16-Glucuronide-estriol; Estrone cytosol; estrone 3-glucosiduronic acid; Ethanolamine; ethanesulfonate; Ethanol; Ezetimibe; Ezetimibe Glucuronide; formaldehyde; 5-Fluorocytosine; Fe2+; Fe3+; Ferrichrome; Folate; Formate; D-Fructose; D-Fructuronate; L-Fucose 1-phosphate; Fumarate; fluvastatin; fluvstatin-glucuronide; des-isopropyl-dihydro-fluvastatin-tetranor; des-isopropyl-dihydro-fluvastatin-tetranor-glucuronide; D-Glucose 6-phosphate; D-Galactose; D-Galactarate; D-Galactonate; galactitol; D-Galacturonate; D-Glucosamine; gamma-butyrobetaine; glycocholate; glucuronide-conjugate of 3-methoxy-acetaminophen; D-glucose; D-gluconate; D-glucarate(2-); D-glucuronate; L-glutamine; Galantamine; Galantamine Glucuronide; L-glutamate; Glycine; Glycyl-L-asparagine; Glycyl-L-aspartate; glycine betaine; Glycerol; Glycerol 3-phosphate; glycolate; Gly-Cys; Glycyl-L-glutamine; Glycyl-L-glutamate.

Boundary reactions, extracellular space, both ways: Glycylleucine; Glycyl-L-methionine; Glycylphenylalanine; Glycylproline; Glycyl-L-tyrosine; Gemfibrozil; Gemfibrozil 1-O-Beta-Glucuronide; Gemfibrozil M1 (4-Ring Hydroxylated Metabolite); Gemfibrozil M2 (Benzyl Alcohol Metabolite); Gemfibrozil M3 (Benzoic Acid Metabolite); M3 Glucuronide; M2 Glucuronide; M1 Glucuronide; Guanosine; glucuronide-thiomethyl-acetaminophen conjugate; proton; Hydrogen; Water; Hexadecanoate (n-C16:0); hexanesulfonate; Hg2+; L-histidine; Hesperetin; Hesperetin 3,7-Diglucuronide; Hesperetin 3-O-Glucuronide (Aglycone Of Hesperidin); Hesperetin 3-O-Sulfate; Hesperetin 3-O-Glucuronide 7-Sulfate; Hesperetin 7-O-Glucuronide (Aglycone Of Hesperidin); Hesperetin 7-O-Sulfate; Hesperetin 7-O-Glucuronide 3-Sulfate; Hypoxanthine; ibuprofen-S; ibuprofen acyl glucuronide; L-Idonate; L-isoleucine; Indomethacin; Indomethacin Glucuronide; indole-3-acetate; Indole; Inosine; Indinavir; Indanyl Glucuronide M1; Isethionic acid; Isoniazid; Isosorbide 5-Mononitrate; Isosorbide 5-Mononitrate 2-Beta-D-Glucuronide; potassium; Ketoprofen (2-(3-Benzoylphenyl)Propionic Acid); Ketoprofen Glucuronide; D-lactate; L-lactate; Lactulose; Lactose; L-leucine; Losartan-E3174/ losartan-M6; Losartan; Losartan-N1-glucuronide; Losartan-M4 (glucuronide derivative); Losartan-N2-glucuronide / Losartan-M7; L-lysine; L-malate; Maltose; Maltohexaose; maltotriose; D-Mannose; D-Mannose 6-phosphate; Midazolam; Midazolam Glucuronide; Midazolam-Glucuronide; Melibiose; methanol; D-Methionine; L-methionine; L-methionyl-L-alanine; L-methionine-R-sulfoxide; L-Methionine Sulfoxide; magnesium; Misonidazole; Misonidazole Glucuronide; Mn2+; D-Mannitol; 3-(n-Morpholino)Propanesulfonic Acid; Menaquinone 7; Menaquinone 8; Morphine; Morphine 3-Glucuronide; Morphine 6-Glucuronide; methanesulfonate; Metronidazole; Metronidazole Beta-D-Glucuronide; Sodium; Nicotinate; Nicotinamide; Nitrosochloramphenicol; Ammonium; NMN; Nitrite; Nitrate; Nisoldipine (M5); Nisoldipine (M5) Glucuronide; Norverapamil; Norverapamil Glucuronide; Nitrazepam, Benzalin, Neozepam; O2; octadecanoate (n-C18:0); O-Desmethylepigalantamine; O-Desmethylepigalantamine Glucuronide; O-Desmethylgalantamine; O-Desmethylgalantamine Glucuronide; Etravarine Monohydroxylated (M1, M2, M3); Etravarine Monohydroxylated Glucuronide (M7); P-Hydroxyphenobarbital; Phenobarbital O-Glucuronide; Ornithine; oxalate(2-); phenylacetate; Lead; p-Cresol; L-phenylalanine; Protoheme; p-hydroxyphenylpropionic acid; 3-(3-Hydroxyphenyl)Propionate Glucuronide; Phenacetin Glucuronide; hydrogenphosphate; Pimelate; (R)-Pantothenate; Propionate; Diphosphate; Phenylpropanoate; L-proline; Probenecid; Probenecid Acyl Beta-D-Glucuronide; Prontosil; Prontosil Glucuronide; Propranolol; Propranolol Glucuronide; Paroxetine Mi; Paroxetine Mii; Paroxetine Mii Glucuronide; Paroxetine Mi Glucuronide; Putrescine; pitavastatin; pitavastatin-glucuronide; pravastatin; pravastatin glucuronide; Pyridoxamine; Pyridoxal; Pyridoxine; R406; Lactam N-Glucuronide Of R406.

Boundary reactions, extracellular space, both ways: R529; Glucuronide R529; R788 (Fostamatinib); Regorafenib; regorafenib-N-ß-glucuronide; Repaglinide; Repaglinide Acyl-Beta-D-Glucuronide; D-ribose; Riboflavin; L-Rhamnose; SKF 104557 (N-Despropyl Ropinirole); SKF 104557 Carbamyl Glucuronide; SKF 96990; SKF 96990 Glucuronide; Hydroxy Ropinirole; SKF 89124 Glucuronide; rosuvastatin; rosuvastatin-glucuronide; Salicin; Sb-611855 (Intermediate Of M3); Sb_Y (Intermediate Of M4); D-glucitol; SCH 488128; SCH 57871; SCH 57871 Glucuronide; selenate; selenite; D-serine; L-serine; Nw 1689 (N-Dealkylated Safinamide); Nw 1689 Acyl Glucuronide; Sulfathiazole; Sulfathiazole Glucuronide; Siroheme; simvastatin-acyl-glucuronide; 2-Sulfamoylacetylphenol; 2-Sulfamoylacetylphenol Glucuronide; simvastatin dihydroxy acid form; SN-38; SN38 glucuronide; sulfate; Spermidine; Sulfinpyrazone; Sulfinpyrazone Glucuronide; Sulfinpyrazone Sulfone; Sulfinpyrazone Sulfone Glucuronide; Sitagliptin; Sitagliptin M3 (Ether Glucuronide Conjugate Of A Hydroxylated Derivative); Sitagliptin M4 (N-Carbomyl Glucuronide Conjugate); Succinate; Sucrose; sulfoacetate; D-Tagaturonate; N-(2-Methyl-3-Chlorophenyl)-Anthranilic Acid; Taurine; taurocholate; taurochenodeoxycholate; Taurodeoxycholic acid; Troglitazone; Troglitazone Glucuronide; 5,6,7,8-Tetrahydrofolate; Thiamin; L-threonine; thiomethyl-sulphoxide-conjugate-acetaminophen; Thymidine; Tolfenamic Acid; Tolfenamic Acid 1A; Tolfenamic Acid 1B; Tolfenamic Acid 1X; Tolfenamic Acid 2; Tolfenamic Acid 2A; Tolfenamic Acid 3; Tolfenamic Acid 4; N-(2-Hydroxymethyl-3-Chlorophenyl)-Anthranilic Acid; N-(2-Hydroxymethyl-3-Chloro-4-Hydroxyphenyl)-Anthranilic Acid; N-(2-Formyl-3-Chlorophenyl) Anthranilic Acid; N-(2-Methyl-3- Chloro-4-Hydroxyphenyl)-Anthranilic Acid; Tolfenamic Acid M4A; N-(2-Methyl-3-Chloro-5-Hydroxyphenyl)-Anthranilic Acid; Tolfenamic Acid M5A; Tolfenamic Acid M5B; N-(2-Carboxy-3-Chlorophenyl)-Anthranilic Acid; N-(2-Methyl-3-Chloro-4-Metoxyphenyl)-Anthranilic Acid; Telmisartan; Telmisartan Glucuronide; trimethylamine; thiomethyl-conjugate-acetaminophen; Trimethylamine N-oxide; Tolcapone; Tolcapone N-Acetyl Amino Metabolite; Tolcapone N-Acetyl Amino Glucuronide; Tolcapone Amine Derivative; Tolcapone Amine Glucuronide; Tolcapone 3-Beta-D-Glucuronide; Tempol 1-O-Glucuronide And 4-O-Glucoside; Tempol 4-O-Glucoside; Tempol 4-O-Glucuronide; Tempol Hydroxylamine; Trehalose; L-tryptophan; thiomethyl-sulphoxide-acetaminophen-glucuronide; thiosulfate(2-); tetradecanoate (n-C14:0); L-tyrosine; uracil; Uridine; L-valine; Xanthine; aldehydo-D-xylose; Zinc.